Mageeibacillus_0 (cgj-tang/MAMBO_MCMC_run): Purine metabolism
Organism: an organism or community that the file does not name
34 reactions and 20 genes.
The model file names no subsystems; reactions are grouped by the subsystem or pathway that their identifiers have in BiGG, VMH, KEGG or MetaCyc, so a group may be only a fragment of its pathway.

1. Ribonucleotide reductase: ATP, EC 1.17.4.2
   ATP + trdrd → H2O + dATP + trdox  (cytosol_0)
   Genes: kb|g.3028.peg.1276

2. Deoxyadenosine aminohydrolase, EC 3.5.4.4
   H2O + H+ + Deoxyadenosine → NH3 + Deoxyinosine  (cytosol_0)
   Genes: kb|g.3028.peg.1472

3. Deoxyinosine:orthophosphate ribosyltransferase, EC 2.4.2.1, 2.4.2.4
   Phosphate + H+ + Deoxyinosine ⇌ HYXN + deoxyribose-1-phosphate  (cytosol_0)
   Genes: kb|g.3028.peg.1004

4. IMP:pyrophosphate phosphoribosyltransferase, EC 2.4.2.8
   PRPP + HYXN → PPi + IMP  (cytosol_0)
   Genes: kb|g.3028.peg.1564

5. IMP:NAD+ oxidoreductase, EC 1.1.1.205
   H2O + NAD + IMP ⇌ NADH + H+ + XMP  (cytosol_0)
   Genes: kb|g.3028.peg.1176

6. Xanthosine-5'-phosphate:L-glutamine amido-ligase (AMP-forming), EC 6.3.5.2
   H2O + ATP + L-Glutamine + XMP → PPi + AMP + L-Glutamate + H+ + GMP  (cytosol_0)
   Genes: (kb|g.3028.peg.223) or (kb|g.3028.peg.845)

7. ATP:(d)GMP phosphotransferase, EC 2.7.4.8
   ATP + GMP ⇌ ADP + GDP  (cytosol_0)
   Genes: kb|g.3028.peg.604

8. Inosine ribohydrolase, EC 3.2.2.1, 3.2.2.2, 3.2.2.8
   H2O + Inosine ⇌ D-Ribose + HYXN  (cytosol_0)
   Genes: (kb|g.3028.peg.471) or (kb|g.3028.peg.255)

9. Adenosine ribohydrolase, EC 3.2.2.1, 3.2.2.7, 3.2.2.8
   H2O + Adenosine ⇌ D-Ribose + Adenine  (cytosol_0)
   Genes: (kb|g.3028.peg.471) or (kb|g.3028.peg.255)

10. Guanosine ribohydrolase, EC 3.2.2.1, 3.2.2.8
   H2O + Guanosine ⇌ D-Ribose + Guanine  (cytosol_0)
   Genes: (kb|g.3028.peg.471) or (kb|g.3028.peg.255)

11. Xanthosine ribohydrolase, EC 3.2.2.1, 3.2.2.8
   H2O + Xanthosine ⇌ D-Ribose + XAN  (cytosol_0)
   Genes: (kb|g.3028.peg.471) or (kb|g.3028.peg.255)

12. Xanthosine:orthophosphate ribosyltransferase, EC 2.4.2.-, 2.4.2.1
   Phosphate + H+ + Xanthosine ⇌ XAN + Ribose 1-phosphate  (cytosol_0)
   Genes: kb|g.3028.peg.1004

13. XMP:pyrophosphate phosphoribosyltransferase, EC 2.4.2.22, 2.4.2.8
   PRPP + XAN → PPi + XMP  (cytosol_0)
   Genes: (kb|g.3028.peg.1564) or (kb|g.3028.peg.36)

14. Adenosine:orthophosphate ribosyltransferase, EC 2.4.2.1
   Phosphate + H+ + Adenosine ⇌ Adenine + Ribose 1-phosphate  (cytosol_0)
   Genes: kb|g.3028.peg.1004

15. Deoxyadenosine:orthophosphate ribosyltransferase, EC 2.4.2.1
   Phosphate + H+ + Deoxyadenosine ⇌ Adenine + deoxyribose-1-phosphate  (cytosol_0)
   Genes: kb|g.3028.peg.1004

16. Deoxyguanosine:orthophosphate ribosyltransferase, EC 2.4.2.1, 2.4.2.4
   Phosphate + H+ + Deoxyguanosine ⇌ Guanine + deoxyribose-1-phosphate  (cytosol_0)
   Genes: kb|g.3028.peg.1004

17. GMP:pyrophosphate phosphoribosyltransferase, EC 2.4.2.22, 2.4.2.7, 2.4.2.8
   PRPP + Guanine → PPi + GMP  (cytosol_0)
   Genes: kb|g.3028.peg.1564

18. guanosine:orthophosphate ribosyltransferase, EC 2.4.2.1, 2.4.2.15
   Phosphate + H+ + Guanosine ⇌ Guanine + Ribose 1-phosphate  (cytosol_0)
   Genes: kb|g.3028.peg.1004

19. inosine:orthophosphate ribosyltransferase, EC 2.4.2.1, 2.4.2.15
   Phosphate + H+ + Inosine ⇌ HYXN + Ribose 1-phosphate  (cytosol_0)
   Genes: kb|g.3028.peg.1004

20. ATP:GTP 3'-pyrophosphotransferase, EC 2.7.6.5
   ATP + GTP ⇌ AMP + Guanosine 5'-triphosphate,3'-diphosphate  (cytosol_0)
   Genes: (kb|g.3028.peg.658) or (kb|g.3028.peg.457)

21. Guanosine-3',5'-bis(diphosphate) 3'-pyrophosphohydrolase, EC 3.1.7.2
   H2O + Guanosine 3',5'-bis(diphosphate) → PPi + GDP  (cytosol_0)
   Genes: kb|g.3028.peg.1245

22. Ribonucleotide reductase: ADP, EC 1.17.4.1
   ADP + trdrd → H2O + dADP + trdox  (cytosol_0)
   Genes: (kb|g.3028.peg.1224) or (kb|g.3028.peg.1011)

23. ATP:AMP phosphotransferase, EC 2.7.4.11, 2.7.4.3
   ATP + dAMP ⇌ ADP + dADP  (cytosol_0)
   Genes: kb|g.3028.peg.635

24. Adenosine aminohydrolase, EC 3.5.4.4
   H2O + H+ + Adenosine → NH3 + Inosine  (cytosol_0)
   Genes: kb|g.3028.peg.1472

25. ADPribose ribophosphohydrolase, EC 3.6.1.-, 3.6.1.13, 3.6.1.21
   H2O + ADPribose → AMP + ribose-5-phosphate  (cytosol_0)
   Genes: kb|g.3028.peg.1018

26. Ribonucleotide reductase: GTP, EC 1.17.4.2
   GTP + trdrd → H2O + dGTP + trdox  (cytosol_0)
   Genes: kb|g.3028.peg.1276

27. dGTP triphosphohydrolase, EC 3.1.5.1
   H2O + dGTP ⇌ H+ + Deoxyguanosine + Triphosphate  (cytosol_0)
   Genes: kb|g.3028.peg.1206

28. ATP:AMP phosphotransferase, EC 2.7.4.3
   ATP + AMP ⇌ 2 ADP  (cytosol_0)
   Genes: kb|g.3028.peg.635

29. Ribonucleotide reductase: GDP, EC 1.17.4.1
   GDP + trdrd → H2O + dGDP + trdox  (cytosol_0)
   Genes: (kb|g.3028.peg.1224) or (kb|g.3028.peg.1011)

30. ATP:(d)GMP phosphotransferase, EC 2.7.4.12, 2.7.4.8
   ATP + dGMP ⇌ ADP + dGDP  (cytosol_0)
   Genes: kb|g.3028.peg.604

31. ATP:carbamate phosphotransferase, EC 2.7.2.2
   ATP + CO2 + NH3 ⇌ ADP + H+ + Carbamoylphosphate  (cytosol_0)
   Genes: kb|g.3028.peg.766

32. ATP phosphohydrolase (protein-secreting), EC 3.6.1.15, 3.6.1.3, 3.6.1.5
   H2O + ATP → ADP + Phosphate + H+  (cytosol_0)
   Genes: unknown gene

33. rxn04457
   H+ + 5-Hydroxy-2-oxo-4-ureido-2,5-dihydro-1H-imidazole-5-carboxylate → CO2 + (R)-Allantoin  (cytosol_0)
   Genes: unknown gene

34. rxn04456, EC 4.1.1.-
   H+ + 5-Hydroxy-2-oxo-4-ureido-2,5-dihydro-1H-imidazole-5-carboxylate → CO2 + Allantoin  (cytosol_0)
   Genes: unknown gene